Exchange and demand reactions in Acinetobacter baylyi ADP1
Subsystem of Published model iAbaylyiV4, a genome-scale metabolic model of Acinetobacter baylyi ADP1. It holds 121 reactions.

Boundary reactions, extraorganism, leaves the system: 4-guanidinobutanoate; guanosine; glycine; (r)-3-hydroxybutanoate; homoserine; beta-d-glucose; fumarate; l-asparagine; xanthine; d-galactarate; d-alanine; l-tryptophan; pyruvate; no3-; malate; suberate; l-arginine; betaine; choline; d-lactate; coniferyl aldehyde; co2; p-hydroxybenzoate; deoxyadenosine; ethylsalicylate; chlorogenate; deoxyinosine; caffeate; homoserine lactone; decanoate; 2-oxoglutarate; hexanoate; 4-hydroxybenzyl alcohol; l-tyrosine; inosine; shikimate; formate; quinate; salicylacetate; salicylate; sorbate; malonate; so3-2; ethane sulfonate; deoxyguanosine; d-glucarate; l-aspartate; adenosine; octane; cis,cis-muconate; 4-hydroxybenzylacetate; acetate; acetoacetate; no2-; l-lysine; octanoate; taurine; vanillate; adipate; l-glutamate; glycolate; uridine; l-threonine; urea; ethanol; thymidine; dodecanoate; benzylacetate; toluene; l-phenylalanine; 2,3-butanediol; purine; uracil; l-alanine; hexadecanoate; 4-aminobutyrate; 4-coumarate; ethanol-amine; nicotinamide nucleotide; cytosine; 2-aminobenzoate; l-ornithine; butanoate; fructose; 3,4-dihydroxyphenylpropionate; d-serine; d-aspartate; gluconate; l-methionine; pimelate; deoxyuridine; citrate; l-glutamine; cis-octadec-9-enoate; sebacate; cytidine; d-methionine; glycerol; tricarballylate; lactate; l-proline; glutarate; tetradecanoate; benzoate; l-carnitine; octadenoate; benzyl alcohol; cis-hexadec-7-enoate; pentanoate; propionate; deoxycytidine.

Boundary reactions, extraorganism, both ways: o2; na+; h2o; succinate; so42-; fe+2; nh4+; phosphate.

Boundary reactions, cytosol, both ways: h+.

Boundary reactions, cytosol, leaves the system: s-adenosyl-4-methylthio-2-oxobutanoate.